AGORA2 Cutibacterium acnes HL097PA1: Zeatin biosynthesis
Organism: Cutibacterium acnes HL097PA1
3 reactions and 3 genes.

1. 2-Isopentenyl-diphosphate:ATP delta2-isopentenyltransferase (2IPDPIPT)
   ATP + Dimethylallyl diphosphate + H+ ⇌ Isopentenyladenosine-5-triphosphate + Diphosphate  (cytosol)
   Genes: HMPREF9344_RS08025 or WP_002522995.1

2. O-Acetyl-L-serine acetate-lyase (adding N6-substituted adenine) (ASAL)
   O-Acetyl-L-serine + trans-Zeatin ⇌ Acetate + H+ + Lupinate  (cytosol)
   Genes: WP_002550693.1

3. 2-Isopentenyl-diphosphate:ADP delta2-isopentenyltransferase (IPDPIPT)
   ADP + Dimethylallyl diphosphate + H+ ⇌ Isopnetenyladenosine-5-diphosphate + Diphosphate  (cytosol)
   Genes: WP_002522995.1 or HMPREF9344_RS08025

Genes: HMPREF9344_RS08025, WP_002522995.1, WP_002550693.1